One subsystem of Listeria_monocytogenes_SLCC_7179 (opencobra/cobratoolbox), a genome-scale metabolic model of Listeria monocytogenes: 16 reactions and 9 genes.

1. S-adenosylmethione:2-demthylmenaquinone methyltransferase (menaquinone 8)
   S-Adenosyl-L-methionine + 2-Demethylmenaquinone 8 ⇌ H+ + S-Adenosyl-L-homocysteine + Menaquinone 8  (cytosol)
   Genes: 879090.7.peg.1282

2. 2-heptaprenyl-1,4-naphthoquinone methyltransferase (EC 2.1.1.163)
   S-Adenosyl-L-methionine + Demethylphylloquinone ⇌ H+ + S-Adenosyl-L-homocysteine + phylloquinone  (cytosol)
   Genes: (879090.7.peg.615 or 879090.7.peg.1907) or 879090.7.peg.1282

3. Chorismate pyruvate lyase, EC 4.1.3.40
   chorismate → pyruvate + 4-hydroxybenzoate  (cytosol)

4. isochorismate synthase, EC 5.4.4.2
   chorismate ⇌ Isochorismate  (cytosol)
   Genes: 879090.7.peg.1652

5. 2-succinyl-5-enolpyruvyl-6-hydroxy-3-cyclohexene-1-carboxylic-acid synthase
   H+ + 2-Oxoglutarate + Isochorismate → CO2 + 2-Succinyl-5-enolpyruvyl-6-hydroxy-3-cyclohexene-1-carboxylate  (cytosol)
   Genes: 879090.7.peg.1651

6. 2-succinyl-6-hydroxy-2,4-cyclohexadiene-1-carboxylate synthase, EC 4.2.99.20
   2-Succinyl-5-enolpyruvyl-6-hydroxy-3-cyclohexene-1-carboxylate → pyruvate + 2-Succinyl-6-hydroxy-2,4-cyclohexadiene-1-carboxylate  (cytosol)

7. O-succinylbenzoate-CoA synthase, EC 4.2.1.113
   2-Succinyl-6-hydroxy-2,4-cyclohexadiene-1-carboxylate → H2O + o-Succinylbenzoate  (cytosol)
   Genes: 879090.7.peg.2437

8. o-succinylbenzoate-CoA ligase, EC 6.2.1.26
   CoA + ATP + o-Succinylbenzoate → AMP + Diphosphate + O-Succinylbenzoyl-CoA  (cytosol)
   Genes: 879090.7.peg.1648

9. naphthoate synthase, EC 4.1.3.36
   O-Succinylbenzoyl-CoA → CoA + 1,4-Dihydroxy-2-naphthoate  (cytosol)
   Genes: 879090.7.peg.1649

10. 1,4-dihydroxy-2-naphthoate octaprenyltransferase (EC 2.5.1.74)
   1,4-Dihydroxy-2-naphthoate + Phytyl diphosphate ⇌ H+ + CO2 + Diphosphate + Demethylphylloquinone  (cytosol)
   Genes: 879090.7.peg.1653

11. 1,4-dihydroxy-2-naphthoate octaprenyltransferase, EC 2.5.1.74
   H+ + 1,4-Dihydroxy-2-naphthoate + all-trans-Octaprenyl diphosphate → CO2 + Diphosphate + 2-Demethylmenaquinol 8  (cytosol)
   Genes: 879090.7.peg.1653

12. 2-octaprenyl-6-methoxyphenol hydroxylase (anaerobic)
   3 H2O + 2 ATP + NAD+ + 2-Octaprenyl-6-methoxyphenol → 3 H+ + 2 phosphate + NADH + 2 ADP + 2-Octaprenyl-6-methoxy-1,4-benzoquinol  (cytosol)

13. 2-Octaprenyl-6-methoxy-benzoquinol methylase, EC 2.1.1.201
   S-Adenosyl-L-methionine + 2-Octaprenyl-6-methoxy-1,4-benzoquinol → H+ + S-Adenosyl-L-homocysteine + 2-Octaprenyl-3-methyl-6-methoxy- 1,4-benzoquinol  (cytosol)

14. 2-Octaprenyl-3-methyl-6-methoxy-1,4-benzoquinol hydroxylase (anaerobic)
   3 H2O + 2 ATP + NAD+ + 2-Octaprenyl-3-methyl-6-methoxy- 1,4-benzoquinol → 3 H+ + 2 phosphate + NADH + 2 ADP + 2-Octaprenyl-3-methyl-5-hydroxy-6-methoxy-1,4-benzoquinol  (cytosol)

15. 3-Dimethylubiquinonol 3-methyltransferase, EC 2.1.1.64
   S-Adenosyl-L-methionine + 2-Octaprenyl-3-methyl-5-hydroxy-6-methoxy-1,4-benzoquinol → H+ + S-Adenosyl-L-homocysteine + Ubiquinol-8  (cytosol)

16. 2-Octaprenylphenol hydroxylase (anaerobic)
   3 H2O + 2 ATP + NAD+ + 2-Octaprenylphenol → 3 H+ + 2 phosphate + NADH + 2 ADP + 2-Octaprenyl-6-hydroxyphenol  (cytosol)

Genes: 879090.7.peg.1282, 879090.7.peg.1653, 879090.7.peg.1652, 879090.7.peg.1649, 879090.7.peg.615, 879090.7.peg.1907, 879090.7.peg.1651, 879090.7.peg.1648, 879090.7.peg.2437

Subsystem: Ubiquinone and other terpenoid-quinone biosynthesis